Glycine, serine, alanine, and threonine metabolism in Staphylococcus epidermidis VCU065
Subsystem of AGORA2 Staphylococcus epidermidis VCU065, a genome-scale metabolic model of Staphylococcus epidermidis VCU065, version 2.01. It holds 22 reactions and 28 genes.

- L-aspartate + ATP → 4-Phospho-L-aspartate + ADP in the cytosol. aspartate kinase, irreversible, encoded by 904324.3.1070.peg or 904324.3.1101.peg.
- L-Aspartate 4-semialdehyde + Nicotinamide adenine dinucleotide phosphate + hydrogenphosphate ⇌ 4-Phospho-L-aspartate + proton + Nicotinamide adenine dinucleotide phosphate - reduced in the cytosol. aspartate-semialdehyde dehydrogenase (EC 1.2.1.11), encoded by 904324.3.1071_2.peg.
- Choline + Nicotinamide adenine dinucleotide → betaine aldehyde + proton + Nicotinamide adenine dinucleotide - reduced in the cytosol. choline dehydrogenase (EC 1.1.1.-, 1.1.1.1), encoded by SEVCU065_RS02025 or (EQW00_RS02195 or SEVCU065_RS11335 or SEVCU065_RS02310).
- betaine aldehyde + Water + Nicotinamide adenine dinucleotide → glycine betaine + 2 proton + Nicotinamide adenine dinucleotide - reduced in the cytosol. betaine-aldehyde dehydrogenase (EC 1.2.1.8), encoded by SEVCU065_RS02030.
- betaine aldehyde + Water + Nicotinamide adenine dinucleotide phosphate → glycine betaine + 2 proton + Nicotinamide adenine dinucleotide phosphate - reduced in the cytosol. betaine-aldehyde dehydrogenase (EC 1.2.1.8), encoded by SEVCU065_RS02030.
- proton + 3-hydroxypyruvate + Nicotinamide adenine dinucleotide - reduced ⇌ D-glycerate + Nicotinamide adenine dinucleotide in the cytosol. glycerate dehydrogenase (EC 1.1.1.29), encoded by (SEVCU065_RS05185 or SEVCU065_RS00040) or (SEVCU065_RS00040 or SEVCU065_RS05185) or (SEVCU065_RS05185 or SEVCU065_RS00040).
- proton + 3-hydroxypyruvate + Nicotinamide adenine dinucleotide phosphate - reduced ⇌ D-glycerate + Nicotinamide adenine dinucleotide phosphate in the cytosol. Glycerate dehydrogenase (NADP) (EC 1.1.1.79, 1.1.1.81), encoded by (SEVCU065_RS00040 or SEVCU065_RS05185) or (SEVCU065_RS05185 or SEVCU065_RS00040).
- L-homoserine + Nicotinamide adenine dinucleotide ⇌ L-Aspartate 4-semialdehyde + proton + Nicotinamide adenine dinucleotide - reduced in the cytosol. homoserine dehydrogenase (NADH) (EC 1.1.1.3), encoded by 904324.3.1100.peg.
- L-homoserine + Nicotinamide adenine dinucleotide phosphate ⇌ L-Aspartate 4-semialdehyde + proton + Nicotinamide adenine dinucleotide phosphate - reduced in the cytosol. homoserine dehydrogenase (NADPH) (EC 1.1.1.3), encoded by 904324.3.1100.peg.
- ATP + L-homoserine → ADP + proton + O-phosphonato-L-homoserine(2-) in the cytosol. homoserine kinase (EC 2.7.1.39), encoded by 904324.3.1098_6.peg.
- Water + O-phosphonato-L-homoserine(2-) → hydrogenphosphate + L-threonine in the cytosol. Threonine Synthase (EC 4.2.3.1), encoded by 904324.3.1099.peg.
- L-threonine → Acetaldehyde + Glycine in the cytosol. Threonine aldolase, encoded by 904324.3.1114.peg.
- Glycine + proton + Lipoylprotein → S-Aminomethyldihydrolipoylprotein + Carbon dioxide in the cytosol. glycine-cleavage complex (EC 1.4.4.2), encoded by SEVCU065_RS07555 or SEVCU065_RS07560.
- S-Aminomethyldihydrolipoylprotein + 5,6,7,8-Tetrahydrofolate → Dihydrolipolprotein + 5,10-Methylenetetrahydrofolate + Ammonium in the cytosol. glycine cleavage complex (EC 2.1.2.10), encoded by (SEVCU065_RS05305 and SEVCU065_RS07565) or (SEVCU065_RS03120 or purN).
- Dihydrolipolprotein + Nicotinamide adenine dinucleotide → proton + Lipoylprotein + Nicotinamide adenine dinucleotide - reduced in the cytosol. glycine-cleavage complex (EC 1.8.1.4), encoded by SEVCU065_RS07170 or (SEVCU065_RS05305 and unknown gene) or (SEVCU065_RS05305 and SEVCU065_RS07560 and SEVCU065_RS07555).
- L-serine + 5,6,7,8-Tetrahydrofolate ⇌ Glycine + Water + 5,10-Methylenetetrahydrofolate in the cytosol. Glycine Hydroxymethyltransferase, Reversible (EC 2.1.2.1), encoded by 904324.3.742.peg.
- Nicotinamide adenine dinucleotide + L-threonine → L-2-amino-3-oxobutanoic acid + proton + Nicotinamide adenine dinucleotide - reduced in the cytosol. L-threonine dehydrogenase (EC 1.1.1.103), encoded by 904324.3.891.peg.
- L-threonine → 2-Oxobutanoate + Ammonium in the cytosol. L-Threonine Deaminase (EC 4.3.1.19), encoded by 904324.3.212_3.peg.
- 3-Phospho-D-glycerate + Nicotinamide adenine dinucleotide ⇌ 3-phosphonatooxypyruvate(3-) + proton + Nicotinamide adenine dinucleotide - reduced in the cytosol. 3-Phospho-D-glycerateNAD+ 2-oxidoreductase (EC 1.1.1.95), encoded by 904324.3.1622.peg.
- 3-phosphonatooxypyruvate(3-) + L-glutamate → 2-Oxoglutarate + O-Phospho-L-serine in the cytosol. Phosphoserine Transaminase (EC 2.6.1.52), encoded by 904324.3.1417_3.peg.
- Water + O-Phospho-L-serine → hydrogenphosphate + L-serine in the cytosol. Phosphoserine Phosphatase (L-Serine) (EC 3.1.3.3), encoded by 904324.3.1419_4.peg.
- Hydrogen sulfide + L-serine → L-cysteine + Water in the cytosol. L-Serine hydro-lyase (adding homocysteine), encoded by SEVCU065_RS09705.